# Chlorocyclohexane and chlorobenzene degradation - Lacticaseibacillus paracasei W56
KEGG pathway lcw00361
Organism: Lacticaseibacillus paracasei W56 (Prokaryotes > Bacteria > Bacilli > Lacticaseibacillus)
Derived from the reference map by orthology, which does not show that the pathway is active here.
Class: Metabolism > Xenobiotics biodegradation and metabolism

[Reactions]
* Chloroacetic acid => Glycolate. Chloroacetic acid + H2O <=> Glycolate + Hydrochloric acid (R05287, EC 3.8.1.2). Catalysed by 2-haloacid dehalogenase: yfnB (BN194_08780).
* 4-Chlorocatechol => 5-Chloro-2-hydroxymuconic semialdehyde. 4-Chlorocatechol + Oxygen <=> 5-Chloro-2-hydroxymuconic semialdehyde (R05406, EC 1.13.11.2). Catalysed by catechol 2,3-dioxygenase: BN194_13460.
